One subsystem of KBase model GCF_001281115.1, a genome-scale metabolic model of Arthrobacter sp. 'calajunan': 3 reactions and 3 genes.
The model file names no subsystems; reactions are grouped by the subsystem or pathway that their identifiers have in BiGG, VMH, KEGG or MetaCyc, so a group may be only a fragment of its pathway.

1. ATP:D-fructose-6-phosphate 1-phosphotransferase, EC 2.7.1.11
   ATP + D-fructose-6-phosphate <=> ADP + H+ + D-fructose-1,6-bisphosphate  (cytosol)
   Genes: AFL94_RS12195

2. D-Fructose-1,6-bisphosphate 1-phosphohydrolase, EC 3.1.3.11
   H2O + D-fructose-1,6-bisphosphate => Phosphate + D-fructose-6-phosphate  (cytosol)
   Genes: AFL94_RS03630

3. D-fructose-1,6-bisphosphate D-glyceraldehyde-3-phosphate-lyase (glycerone-phosphate-forming), EC 4.1.2.13
   D-fructose-1,6-bisphosphate <=> Glycerone-phosphate + Glyceraldehyde3-phosphate  (cytosol)
   Genes: AFL94_RS01010

Subsystem: Methane metabolism